AGORA 1.03 Eubacterium rectale ATCC 33656: Peptide metabolism
Organism: Eubacterium rectale ATCC 33656
18 reactions and 3 genes.

1. Hydrolysis of L-alanyl-L-aspartate (ALAASP1c)
   L-alanyl-L-aspartate + H2O <=> L-alanine + L-aspartate(1-)  (cytosol)
   Genes: 515619.16.peg.799 or (515619.16.peg.499 or 515619.16.peg.395)

2. Hydrolysis of L-alanyl-L-glutamine (ALAGLN1c)
   L-alanyl-L-glutamine + H2O <=> L-alanine + L-glutamine  (cytosol)
   Genes: 515619.16.peg.799 or (515619.16.peg.499 or 515619.16.peg.395)

3. Hydrolysis of L-alanyl-L-glutamate (ALAGLU1c)
   L-alanyl-L-glutamate + H2O <=> L-alanine + L-glutamate(1-)  (cytosol)
   Genes: 515619.16.peg.799 or (515619.16.peg.499 or 515619.16.peg.395)

4. Hydrolysis of L-alanylglycine (ALAGLY1c)
   L-alanylglycine + H2O <=> L-alanine + Glycine  (cytosol)
   Genes: 515619.16.peg.799 or (515619.16.peg.499 or 515619.16.peg.395)

5. Hydrolysis of L-alanyl-L-histidine (ALAHIS1c)
   L-alanyl-L-histidine + H2O <=> L-alanine + L-histidine  (cytosol)
   Genes: 515619.16.peg.799 or (515619.16.peg.499 or 515619.16.peg.395)

6. Hydrolysis of L-alanyl-L-leucine (ALALEU1c)
   L-alanyl-L-leucine + H2O <=> L-alanine + L-leucine  (cytosol)
   Genes: 515619.16.peg.799 or (515619.16.peg.499 or 515619.16.peg.395)

7. Hydrolysis of L-alanyl-L-threonine (ALATHR1c)
   L-alanyl-L-threonine + H2O <=> L-alanine + L-threonine  (cytosol)
   Genes: 515619.16.peg.799 or (515619.16.peg.499 or 515619.16.peg.395)

8. Hydrolysis of L-methionyl-L-alanine (METALA1c)
   H2O + L-methionyl-L-alanine <=> L-alanine + L-methionine  (cytosol)
   Genes: (515619.16.peg.499 or 515619.16.peg.395) or 515619.16.peg.799

9. Hydrolysis of Glycyl-L-methionine (GLYMET1c)
   Glycyl-L-methionine + H2O <=> Glycine + L-methionine  (cytosol)
   Genes: 515619.16.peg.799 or (515619.16.peg.499 or 515619.16.peg.395)

10. Hydrolysis of Glycyl-L-asparagine (GLYASN1c)
   Glycyl-L-asparagine + H2O <=> L-asparagine + Glycine  (cytosol)
   Genes: 515619.16.peg.799 or (515619.16.peg.499 or 515619.16.peg.395)

11. Hydrolysis of Glycyl-L-aspartate (GLYASP1c)
   Glycyl-L-aspartate + H2O <=> L-aspartate(1-) + Glycine  (cytosol)
   Genes: 515619.16.peg.799 or (515619.16.peg.499 or 515619.16.peg.395)

12. Hydrolysis of Glycyl-L-glutamine (GLYGLN1c)
   Glycyl-L-glutamine + H2O <=> L-glutamine + Glycine  (cytosol)
   Genes: 515619.16.peg.799 or (515619.16.peg.499 or 515619.16.peg.395)

13. Hydrolysis of Glycyl-L-glutamate (GLYGLU1c)
   Glycyl-L-glutamate + H2O <=> L-glutamate(1-) + Glycine  (cytosol)
   Genes: 515619.16.peg.799 or (515619.16.peg.499 or 515619.16.peg.395)

14. Hydrolysis of Glycylleucine (GLYLEUHYDROc), EC 3.4.11.2
   Glycylleucine + H2O <=> Glycine + L-leucine  (cytosol)
   Genes: 515619.16.peg.799 or (515619.16.peg.499 or 515619.16.peg.395)

15. Hydrolysis of Glycylphenylalanine (GLYPHEHYc), EC 3.4.11.2, 3.4.13
   Glycylphenylalanine + H2O <=> Glycine + L-phenylalanine  (cytosol)
   Genes: 515619.16.peg.799 or (515619.16.peg.499 or 515619.16.peg.395)

16. Hydrolysis of Prolylglycine (GLYPROPRO1c), EC 3.4.13.18
   Glycylproline + H2O <=> Glycine + L-proline  (cytosol)
   Genes: 515619.16.peg.799 or (515619.16.peg.499 or 515619.16.peg.395)

17. Hydrolysis of Glycyl-L-tyrosine (GLYTYR1c)
   Glycyl-L-tyrosine + H2O <=> Glycine + L-tyrosine  (cytosol)
   Genes: 515619.16.peg.799 or (515619.16.peg.499 or 515619.16.peg.395)

18. Gly-Cys aminopeptidase (AMPTASEGC)
   Gly-Cys + H2O => L-cysteine + Glycine  (cytosol)
   Genes: 515619.16.peg.799 or (515619.16.peg.499 or 515619.16.peg.395)